One subsystem of Path2Models BMID000000140349, a genome-scale metabolic model of Neisseria meningitidis (strain alpha14): 3 reactions and 2 genes.
The model assigns no subsystems; reactions are grouped by the KEGG pathway of their KEGG reaction, so a group may be only a fragment of its pathway. Arrows are two-way because the pipeline did not curate directions.

reaction | equation | compartment | EC | gene rule | PMID
Geranylgeranyl-diphosphate:geranylgeranyl-diphosphate geranylgeranyltransferase | 2 Geranylgeranyl diphosphate ⇌ diphosphate(3-) + (1R,2R,3R)-prephytoene diphosphate | intracellular | 2.5.1.32, 2.5.1.99 | NMO_0989 | -
prephytoene diphosphate:geranylgeranyl-diphosphate geranylgeranyltransferase | diphosphate(3-) + 15-cis-phytoene ⇌ (1R,2R,3R)-prephytoene diphosphate | intracellular | 2.5.1.32 | NMO_0989 | -
prephytoene diphosphate:geranylgeranyl-diphosphate geranylgeranyltransferase | diphosphate(3-) + all-trans-phytoene ⇌ (1R,2R,3R)-prephytoene diphosphate | intracellular | 2.5.1.32, 2.5.1.99 | NMO_0989 or MetaCyc_GJMX_1329_MONOMER | -

Subsystem: Carotenoid biosynthesis